A KEGG organism pathway
Organism: Halomonas sp. A40-4 (Prokaryotes > Bacteria > other Gammaproteobacteria > Halomonas)
The steps and any description are KEGG's general ones. This genome's genes are matched to them by orthology.
Only part of this genome's gene assignments is listed here.

## Reaction sequence 1 (genes listed for only part of it)
(1) Betaine => N,N-Dimethylglycine. Reaction R13016.
(2) N,N-Dimethylglycine => Sarcosine. N,N-Dimethylglycine + 2 Oxidized ferredoxin + H2O <=> Sarcosine + Formaldehyde + 2 Reduced ferredoxin + 2 H+ (R13028, EC 1.5.7.3). Catalysed by N,N-dimethylglycine/sarcosine dehydrogenase: dgcA (IT895_16740); N,N-dimethylglycine/sarcosine catabolism electron transfer flavoprotein subunit alpha: IT895_16730.
(3) Sarcosine => Glycine. Sarcosine + H2O + Oxygen <=> Glycine + Formaldehyde + Hydrogen peroxide (R00610, EC 1.5.3.1). Catalysed by sarcosine oxidase, subunit gamma: soxG (IT895_16655). Alternatively: Sarcosine + Tetrahydrofolate + Oxygen <=> Glycine + 5,10-Methylenetetrahydrofolate + Hydrogen peroxide (R12967, EC 1.5.3.24). Catalysed by sarcosine oxidase, subunit gamma: soxG. Alternatively: Sarcosine + 2 Oxidized ferredoxin + H2O <=> Glycine + Formaldehyde + 2 Reduced ferredoxin + 2 H+ (R13029, EC 1.5.7.3). Catalysed by N,N-dimethylglycine/sarcosine dehydrogenase: dgcA; N,N-dimethylglycine/sarcosine catabolism electron transfer flavoprotein subunit alpha: IT895_16730.
(4) Glycine <=> L-Serine. Reaction R00945.
(5) L-Serine => Pyruvate. L-Serine <=> Pyruvate + Ammonia (R00220, EC 4.3.1.19). Catalysed by threonine dehydratase: ilvA (IT895_00145).

## Reaction sequence 2 (genes listed for only part of it)
(1) L-Aspartate => 4-Phospho-L-aspartate. Reaction R00480.
(2) 4-Phospho-L-aspartate => L-Aspartate 4-semialdehyde. L-Aspartate 4-semialdehyde + Orthophosphate + NADP+ <=> 4-Phospho-L-aspartate + NADPH + H+ (R02291, EC 1.2.1.11). Catalysed by aspartate-semialdehyde dehydrogenase: asd (IT895_08150).
(3) L-Aspartate 4-semialdehyde => L-2,4-Diaminobutanoate. L-Glutamate + L-Aspartate 4-semialdehyde <=> 2-Oxoglutarate + L-2,4-Diaminobutanoate (R06977, EC 2.6.1.76). Catalysed by diaminobutyrate-2-oxoglutarate transaminase: ectB (IT895_09150).
(4) L-2,4-Diaminobutanoate => N(gamma)-Acetyldiaminobutyrate. L-2,4-Diaminobutanoate + Acetyl-CoA <=> N(gamma)-Acetyldiaminobutyrate + CoA (R06978, EC 2.3.1.178). Catalysed by L-2,4-diaminobutyric acid acetyltransferase: ectA (IT895_09155).
(5) N(gamma)-Acetyldiaminobutyrate => Ectoine. N(gamma)-Acetyldiaminobutyrate <=> H2O + Ectoine (R06979, EC 4.2.1.108). Catalysed by L-ectoine synthase: IT895_09145.

## Reaction sequence 3
(1) Glycine + Lipoylprotein <=> [Protein]-S8-aminomethyldihydrolipoyllysine + CO2 (R03425, EC 1.4.4.2). Catalysed by glycine cleavage system P protein (glycine dehydrogenase): gcvP (IT895_09465).
(2) [Protein]-S8-aminomethyldihydrolipoyllysine + Tetrahydrofolate <=> Dihydrolipoylprotein + 5,10-Methylenetetrahydrofolate + Ammonia (R04125, EC 2.1.2.10). Catalysed by glycine cleavage system T protein (aminomethyltransferase): gcvT (IT895_09450).
(3) Dihydrolipoylprotein => Lipoylprotein. Dihydrolipoylprotein + NAD+ <=> Lipoylprotein + NADH + H+ (R03815, EC 1.8.1.4). Catalysed by dihydrolipoyl dehydrogenase: lpdA (IT895_06075).
(4) From the substrate of step 2: Glycine + Tetrahydrofolate => Ammonia + 5,10-Methylenetetrahydrofolate. Glycine + Tetrahydrofolate + NAD+ <=> 5,10-Methylenetetrahydrofolate + Ammonia + CO2 + NADH + H+ (R01221, EC 1.4.1.27). Catalysed by glycine cleavage system P protein (glycine dehydrogenase): gcvP; dihydrolipoyl dehydrogenase: lpdA; glycine cleavage system T protein (aminomethyltransferase): gcvT; glycine cleavage system H protein: gcvH (IT895_09460).

## Reaction sequence 4 (genes listed for only part of it)
(1) Ectoine => N(alpha)-Acetyl-L-2,4-diaminobutyrate. Ectoine + H2O <=> N(alpha)-Acetyl-L-2,4-diaminobutyrate (R09800, EC 3.5.4.44). Catalysed by ectoine hydrolase: doeA (IT895_14830).
(2) N(alpha)-Acetyl-L-2,4-diaminobutyrate => L-2,4-Diaminobutanoate. N(alpha)-Acetyl-L-2,4-diaminobutyrate + H2O <=> L-2,4-Diaminobutanoate + Acetate (R09801, EC 3.5.1.125). Catalysed by N2-acetyl-L-2,4-diaminobutanoate deacetylase: doeB (IT895_14825).
(3) L-2,4-Diaminobutanoate => L-Aspartate 4-semialdehyde. Reaction R06977 (ectB), as in step 3 of reaction sequence 2.
(4) L-Aspartate 4-semialdehyde => L-Aspartate. Reaction R09805.

## Reaction sequence 5 (genes listed for only part of it)
(1) 3-Phospho-D-glycerate <=> 3-Phosphonooxypyruvate. Reaction R01513.
(2) 3-Phosphonooxypyruvate <=> O-Phospho-L-serine. O-Phospho-L-serine + 2-Oxoglutarate <=> 3-Phosphonooxypyruvate + L-Glutamate (R04173, EC 2.6.1.52). Catalysed by phosphoserine aminotransferase: serC (IT895_09655).
(3) O-Phospho-L-serine => L-Serine. O-Phospho-L-serine + H2O <=> L-Serine + Orthophosphate (R00582, EC 3.1.3.3). Catalysed by phosphoserine phosphatase: serB (IT895_11395).

## Further reactions
  L-Homoserine => O-Phospho-L-homoserine. ATP + L-Homoserine <=> ADP + O-Phospho-L-homoserine (R01771, EC 2.7.1.39). Catalysed by homoserine kinase type II: IT895_02035.
  Choline => Betaine aldehyde. Choline + Acceptor <=> Betaine aldehyde + Reduced acceptor (R01025, EC 1.1.99.1). Catalysed by choline dehydrogenase: betA (IT895_09950).
  5-Hydroxyectoine <=> (2S,3S)-2-Acetamido-3-hydroxy-4-aminobutyrate. 5-Hydroxyectoine + H2O <=> (2S,3S)-2-Acetamido-3-hydroxy-4-aminobutyrate (R13638, EC 3.5.4.44). Catalysed by ectoine hydrolase: doeA.
  (2S,3S)-2-Acetamido-3-hydroxy-4-aminobutyrate => 4-Amino-L-allothreonine. (2S,3S)-2-Acetamido-3-hydroxy-4-aminobutyrate + H2O <=> 4-Amino-L-allothreonine + Acetate (R13639, EC 3.5.1.125). Catalysed by N2-acetyl-L-2,4-diaminobutanoate deacetylase: doeB.
  L-Threonine => 2-Oxobutanoate. L-Threonine <=> 2-Oxobutanoate + Ammonia (R00996, EC 4.3.1.19). Catalysed by threonine dehydratase: ilvA.
  L-Serine => Phosphatidylserine. CDP-diacylglycerol + L-Serine <=> CMP + Phosphatidylserine (R01800, EC 2.7.8.8). Catalysed by CDP-diacylglycerol---serine O-phosphatidyltransferase: pssA (IT895_15720).

Name of this pathway: Glycine, serine and threonine metabolism - Halomonas sp. A40-4
KEGG pathway hspe00260
Class: Metabolism > Amino acid metabolism

Serine is derived from 3-phospho-D-glycerate, an intermediate of glycolysis, and glycine is derived from serine. Threonine is an essential amino acid, which animals cannot synthesize. In bacteria and plants, threonine is derived from aspartate.

## Modules complete in this genome
  Ectoine biosynthesis, aspartate => ectoine (M00033)
  Glycine cleavage system (M00621)
  Betaine degradation, bacteria, betaine => pyruvate (M00975)
  Ectoine degradation, ectoine => aspartate (M00919)
